Pathway: Microbial metabolism in diverse environments - Carex rostrata (bottle sedge)
KEGG pathway crot01120
Organism: Carex rostrata (bottle sedge) (Eukaryotes > Plants > Monocots > Sedge family)
Genes are placed on KEGG's reference pathway by orthology. The organism may not use every step.
Only part of this genome's gene assignments is listed here.
Class: Pathway map

[Assimilatory nitrate reduction, nitrate => ammonia (module M00531, complete in this genome)]
1) Nitrate <=> Nitrite. Nitrite + NAD+ + H2O <=> Nitrate + NADH + H+ (R00794, EC 1.7.1.1, 1.7.1.2). Catalysed by nitrate reductase (NAD(P)H): 144573799. Alternatively: Nitrite + NADP+ + H2O <=> Nitrate + NADPH + H+ (R00796, EC 1.7.1.2, 1.7.1.3). Catalysed by nitrate reductase (NAD(P)H): 144573799.
2) Nitrite <=> Ammonia. Reaction R00790 or R00787 or R00789.

[Further reactions]
  Fumarate <=> (S)-Malate. (S)-Malate <=> Fumarate + H2O (R01082, EC 4.2.1.2). Catalysed by fumarate hydratase, class II: FUM1 (144548918).
  Isocitrate <=> cis-Aconitate. Isocitrate <=> cis-Aconitate + H2O (R01900, EC 4.2.1.3). Catalysed by aconitate hydratase: 144551515, ACO2 (144561682).
  cis-Aconitate <=> Citrate. Citrate <=> cis-Aconitate + H2O (R01325, EC 4.2.1.3). Catalysed by aconitate hydratase: 144551515, ACO2.
  3-Phospho-D-glyceroyl phosphate <=> D-Glyceraldehyde 3-phosphate. D-Glyceraldehyde 3-phosphate + Orthophosphate + NADP+ <=> 3-Phospho-D-glyceroyl phosphate + NADPH + H+ (R01063, EC 1.2.1.13). Catalysed by glyceraldehyde-3-phosphate dehydrogenase (NADP+) (phosphorylating): 144550981, GAPB (144551438).
  D-Glyceraldehyde 3-phosphate + Glycerone phosphate <=> D-Fructose 1,6-bisphosphate. D-Fructose 1,6-bisphosphate <=> Glycerone phosphate + D-Glyceraldehyde 3-phosphate (R01068, EC 4.1.2.13). Catalysed by fructose-bisphosphate aldolase, class I: 144575415.
  D-Erythrose 4-phosphate + Glycerone phosphate <=> Sedoheptulose 1,7-bisphosphate. Sedoheptulose 1,7-bisphosphate <=> Glycerone phosphate + D-Erythrose 4-phosphate (R01829, EC 4.1.2.13). Catalysed by fructose-bisphosphate aldolase, class I: 144575415.
  D-Ribulose 5-phosphate <=> D-Ribulose 1,5-bisphosphate. ATP + D-Ribulose 5-phosphate <=> ADP + D-Ribulose 1,5-bisphosphate (R01523, EC 2.7.1.19). Catalysed by phosphoribulokinase: PRK (144558580).
  L-Serine <=> Hydroxypyruvate. L-Serine + Glyoxylate <=> Hydroxypyruvate + Glycine (R00588, EC 2.6.1.45). Catalysed by alanine-glyoxylate transaminase / serine-glyoxylate transaminase / serine-pyruvate transaminase: AGT (144549630).
  Hydroxypyruvate <=> D-Glycerate. D-Glycerate + NAD+ <=> Hydroxypyruvate + NADH + H+ (R01388, EC 1.1.1.29). Catalysed by glycerate dehydrogenase: HPR (144561659).
  beta-D-Glucose 6-phosphate <=> D-Glucono-1,5-lactone 6-phosphate. beta-D-Glucose 6-phosphate + NADP+ <=> D-Glucono-1,5-lactone 6-phosphate + NADPH + H+ (R02736, EC 1.1.1.363, 1.1.1.49). Catalysed by glucose-6-phosphate 1-dehydrogenase: 144566557.
  beta-D-Glucose 6-phosphate <=> D-Glucono-1,5-lactone 6-phosphate. beta-D-Glucose 6-phosphate + NAD+ <=> D-Glucono-1,5-lactone 6-phosphate + NADH + H+ (R10907, EC 1.1.1.363). Catalysed by glucose-6-phosphate 1-dehydrogenase: 144566557.
  Oxaloacetate <=> L-Aspartate. L-Aspartate + 2-Oxoglutarate <=> Oxaloacetate + L-Glutamate (R00355, EC 2.6.1.1). Catalysed by aspartate aminotransferase, mitochondrial: ASP1 (144571430).
  Acetate <=> Acetyl-CoA. ATP + Acetate + CoA <=> AMP + Diphosphate + Acetyl-CoA (R00235, EC 6.2.1.1). Catalysed by acetyl-CoA synthetase: ACS (144550983); acetate/butyrate---CoA ligase: 144555196.
  Formate + Tetrahydrofolate <=> 10-Formyltetrahydrofolate. Tetrahydrofolate + Formate + ATP <=> ADP + Orthophosphate + 10-Formyltetrahydrofolate (R00943, EC 6.3.4.3). Catalysed by formate--tetrahydrofolate ligase: THFS (144574291).
  L-Aspartate <=> 4-Phospho-L-aspartate. ATP + L-Aspartate <=> ADP + 4-Phospho-L-aspartate (R00480, EC 2.7.2.4). Catalysed by bifunctional aspartokinase / homoserine dehydrogenase 1: 144566289.
  3-Oxopropanoate <=> Acetyl-CoA. 3-Oxopropanoate + CoA + NAD+ <=> Acetyl-CoA + CO2 + NADH + H+ (R00705, EC 1.2.1.18, 1.2.1.27). Catalysed by malonate-semialdehyde dehydrogenase (acetylating) / methylmalonate-semialdehyde dehydrogenase: ALDH6B2 (144574764).
  3-Oxopropanoate <=> Acetyl-CoA. 3-Oxopropanoate + CoA + NADP+ <=> Acetyl-CoA + CO2 + NADPH + H+ (R00706, EC 1.2.1.18). Catalysed by malonate-semialdehyde dehydrogenase (acetylating) / methylmalonate-semialdehyde dehydrogenase: ALDH6B2.
  Acetaldehyde <=> Acetate. Acetaldehyde + NAD+ + H2O <=> Acetate + NADH + H+ (R00710, EC 1.2.1.3). Catalysed by aldehyde dehydrogenase (NAD+): 144555645; aldehyde dehydrogenase family 7 member A1: ALDH7B4 (144574200).
  Glycolate <=> Glyoxylate. Glycolate + NAD+ <=> Glyoxylate + NADH + H+ (R00717, EC 1.1.1.29). Catalysed by glycerate dehydrogenase: HPR.
  Succinate <=> Succinyl-CoA. ITP + Succinate + CoA <=> IDP + Orthophosphate + Succinyl-CoA (R00727, EC 6.2.1.4). Catalysed by succinyl-CoA synthetase alpha subunit: 144545168; succinyl-CoA synthetase beta subunit: 144567362.
  Pyruvate <=> Acetyl-CoA. Pyruvate + CoA + NAD+ <=> Acetyl-CoA + CO2 + NADH + H+ (R00209, EC 1.2.1.104). Catalysed by dihydrolipoyl dehydrogenase: 144556987.
  L-Glutamate <=> L-Glutamine. 2 L-Glutamate + 2 Oxidized ferredoxin <=> L-Glutamine + 2-Oxoglutarate + 2 Reduced ferredoxin + 2 H+ (R00021, EC 1.4.7.1). Catalysed by glutamate synthase (ferredoxin): 144565051.
  2-Oxoglutarate <=> Succinyl-CoA. 2-Oxoglutarate + CoA + NAD+ <=> Succinyl-CoA + CO2 + NADH + H+ (R08549, EC 1.2.1.105). Catalysed by dihydrolipoyl dehydrogenase: 144556987.
  L-Glutamate <=> 4-Aminobutanoate. L-Glutamate <=> 4-Aminobutanoate + CO2 (R00261, EC 4.1.1.15). Catalysed by glutamate decarboxylase: 144560954, 144573883.
  4-Aminobutanoate <=> Succinate semialdehyde. 4-Aminobutanoate + Pyruvate <=> Succinate semialdehyde + L-Alanine (R10178, EC 2.6.1.96). Catalysed by 4-aminobutyrate---pyruvate transaminase: 144569738.
  5-Aminolevulinate <=> Porphobilinogen. 2 5-Aminolevulinate <=> Porphobilinogen + 2 H2O (R00036, EC 4.2.1.24). Catalysed by porphobilinogen synthase: 144575951.
  Isocitrate <=> Glyoxylate. Isocitrate <=> Succinate + Glyoxylate (R00479, EC 4.1.3.1). Catalysed by isocitrate/methylisocitrate lyase: ICL (144552960).
  D-Fructose 6-phosphate <=> D-Fructose 1,6-bisphosphate. Diphosphate + D-Fructose 6-phosphate <=> Orthophosphate + D-Fructose 1,6-bisphosphate (R00764, EC 2.7.1.90). Catalysed by diphosphate-dependent phosphofructokinase: 144560111, 144567977.
  D-Ribose 5-phosphate <=> 5-Phospho-alpha-D-ribose 1-diphosphate. ATP + D-Ribose 5-phosphate <=> AMP + 5-Phospho-alpha-D-ribose 1-diphosphate (R01049, EC 2.7.6.1). Catalysed by ribose-phosphate pyrophosphokinase: 144572595.
  L-2-Aminoadipate 6-semialdehyde <=> L-2-Aminoadipate. L-2-Aminoadipate 6-semialdehyde + NAD+ + H2O <=> L-2-Aminoadipate + NADH + H+ (R03102, EC 1.2.1.31). Catalysed by aldehyde dehydrogenase family 7 member A1: ALDH7B4.
  L-2-Aminoadipate 6-semialdehyde <=> L-2-Aminoadipate. L-2-Aminoadipate 6-semialdehyde + NADP+ + H2O <=> L-2-Aminoadipate + NADPH + H+ (R03103, EC 1.2.1.31). Catalysed by aldehyde dehydrogenase family 7 member A1: ALDH7B4.
  Hydrogen sulfide + O-Acetyl-L-serine <=> Acetate + L-Cysteine. O-Acetyl-L-serine + Hydrogen sulfide <=> L-Cysteine + Acetate (R00897, EC 2.5.1.47). Catalysed by L-3-cyanoalanine synthase/ cysteine synthase: CYSC1 (144562299).
  S-(Hydroxymethyl)glutathione <=> S-Formylglutathione. S-(Hydroxymethyl)glutathione + NAD+ <=> S-Formylglutathione + NADH + H+ (R06983, EC 1.1.1.284). Catalysed by S-(hydroxymethyl)glutathione dehydrogenase / alcohol dehydrogenase: HOT5 (144547999).
  S-Formylglutathione <=> Formate. S-Formylglutathione + H2O <=> Formate + Glutathione (R00527, EC 3.1.2.12). Catalysed by S-formylglutathione hydrolase: SFGH (144554136).
  Xanthine <=> Urate. Xanthine + NAD+ + H2O <=> Urate + NADH + H+ (R02103, EC 1.17.1.4). Catalysed by xanthine dehydrogenase/oxidase: 144551272.
  Urea <=> HCO3- + Ammonia. Urea + 2 H2O <=> HCO3- + 2 Ammonia (R13420, EC 3.5.1.5). Catalysed by urease: URE (144545622).
  3'-Phosphoadenylyl sulfate <=> Adenylyl sulfate. 3'-Phosphoadenylyl sulfate + H2O <=> Adenylyl sulfate + Orthophosphate (R00508, EC 3.1.3.7). Catalysed by 3'(2'), 5'-bisphosphate nucleotidase / inositol polyphosphate 1-phosphatase: 144552591.
  Ethanol <=> Acetaldehyde. Ethanol + NAD+ <=> Acetaldehyde + NADH + H+ (R00754, EC 1.1.1.1). Catalysed by S-(hydroxymethyl)glutathione dehydrogenase / alcohol dehydrogenase: HOT5.
  D-Fructose 1-phosphate <=> Glycerone phosphate. D-Fructose 1-phosphate <=> Glycerone phosphate + D-Glyceraldehyde (R02568, EC 4.1.2.13). Catalysed by fructose-bisphosphate aldolase, class I: 144575415.
  alpha-D-Glucose <=> beta-D-Glucose (R01602, EC 5.1.3.3). Catalysed by aldose 1-epimerase: 144547332.
  D-Glucose 1-phosphate <=> alpha-D-Glucose 6-phosphate (R00959, EC 5.4.2.2). Catalysed by phosphoglucomutase: PGM (144547676), 144564946.
  L-Homoserine <=> L-Aspartate 4-semialdehyde. L-Homoserine + NAD+ <=> L-Aspartate 4-semialdehyde + NADH + H+ (R01773, EC 1.1.1.3). Catalysed by bifunctional aspartokinase / homoserine dehydrogenase 1: 144566289.
  L-Homoserine <=> L-Aspartate 4-semialdehyde. L-Homoserine + NADP+ <=> L-Aspartate 4-semialdehyde + NADPH + H+ (R01775, EC 1.1.1.3). Catalysed by bifunctional aspartokinase / homoserine dehydrogenase 1: 144566289.
  Pectate <=> 4-(4-Deoxy-alpha-D-gluc-4-enuronosyl)-D-galacturonate. Pectate <=> 4-(4-Deoxy-alpha-D-gluc-4-enuronosyl)-D-galacturonate + Pectate (R02361, EC 4.2.2.2). Catalysed by pectate lyase: 144572016.
  LL-2,6-Diaminoheptanedioate <=> meso-2,6-Diaminoheptanedioate (R02735, EC 5.1.1.7). Catalysed by diaminopimelate epimerase: 144574761.
  Chloroacetaldehyde <=> Chloroacetic acid. Chloroacetaldehyde + NAD+ + H2O <=> Chloroacetic acid + NADH + H+ (R05286, EC 1.2.1.3). Catalysed by aldehyde dehydrogenase (NAD+): 144555645.
  trans-3-Chloro-2-propene-1-ol <=> trans-3-Chloroallyl aldehyde. trans-3-Chloro-2-propene-1-ol + NAD+ <=> trans-3-Chloroallyl aldehyde + NADH + H+ (R05233, EC 1.1.1.1). Catalysed by S-(hydroxymethyl)glutathione dehydrogenase / alcohol dehydrogenase: HOT5.
  trans-3-Chloroallyl aldehyde <=> trans-3-Chloroacrylic acid. trans-3-Chloroallyl aldehyde + H2O <=> trans-3-Chloroacrylic acid + 2 H+ (R05237, EC 1.2.1.3). Catalysed by aldehyde dehydrogenase (NAD+): 144555645.
  cis-3-Chloro-2-propene-1-ol <=> cis-3-Chloroallyl aldehyde. cis-3-Chloro-2-propene-1-ol + NAD+ <=> cis-3-Chloroallyl aldehyde + NADH + H+ (R05234, EC 1.1.1.1). Catalysed by S-(hydroxymethyl)glutathione dehydrogenase / alcohol dehydrogenase: HOT5.
  cis-3-Chloroallyl aldehyde <=> cis-3-Chloroacrylic acid. cis-3-Chloroallyl aldehyde + H2O <=> cis-3-Chloroacrylic acid + 2 H+ (R05238, EC 1.2.1.3). Catalysed by aldehyde dehydrogenase (NAD+): 144555645.
  1-Hydroxymethylnaphthalene <=> 1-Naphthaldehyde. 1-Hydroxymethylnaphthalene + NAD+ <=> 1-Naphthaldehyde + NADH + H+ (R06917, EC 1.1.1.1). Catalysed by S-(hydroxymethyl)glutathione dehydrogenase / alcohol dehydrogenase: HOT5.
  (2-Naphthyl)methanol <=> 2-Naphthaldehyde. (2-Naphthyl)methanol + NAD+ <=> 2-Naphthaldehyde + NADH + H+ (R06927, EC 1.1.1.1). Catalysed by S-(hydroxymethyl)glutathione dehydrogenase / alcohol dehydrogenase: HOT5.
  (R)-Lactate <=> Methylglyoxal. (R)-Lactate <=> Methylglyoxal + H2O (R09796, EC 4.2.1.130). Catalysed by D-lactate dehydratase: DJ1D (144546480).

[Modules complete in this genome]
  Assimilatory nitrate reduction, nitrate => ammonia (M00531)
